Pathway: Galactose metabolism - Streptomyces noursei NK660
KEGG pathway salu00052
Organism: Streptomyces noursei NK660 (Prokaryotes > Bacteria > Actinomycetota > Streptomyces)
Genes are placed on KEGG's reference pathway by orthology. The organism may not use every step.
Class: Metabolism > Carbohydrate metabolism

[Galactose degradation, Leloir pathway, galactose => alpha-D-glucose-1P (module M00632, complete in this genome)]
1) D-Galactose <=> alpha-D-Galactose (R10619, EC 5.1.3.3). Catalysed by aldose 1-epimerase: DC74_4047.
2) alpha-D-Galactose => alpha-D-Galactose 1-phosphate. ATP + alpha-D-Galactose <=> ADP + alpha-D-Galactose 1-phosphate (R01092, EC 2.7.1.6). Catalysed by galactokinase: DC74_3578.
3) alpha-D-Galactose 1-phosphate + UDP-glucose <=> UDP-alpha-D-galactose + D-Glucose 1-phosphate. UDP-glucose + alpha-D-Galactose 1-phosphate <=> D-Glucose 1-phosphate + UDP-alpha-D-galactose (R00955, EC 2.7.7.12). Catalysed by UDPglucose--hexose-1-phosphate uridylyltransferase: DC74_3580.
4) UDP-alpha-D-galactose <=> UDP-glucose. UDP-glucose <=> UDP-alpha-D-galactose (R00291, EC 5.1.3.2). Catalysed by UDP-glucose 4-epimerase: DC74_3579, DC74_6268, DC74_3420, DC74_3972.

[Further reactions]
- D-Galactonate => 2-Dehydro-3-deoxy-D-galactonate. D-Galactonate <=> 2-Dehydro-3-deoxy-D-galactonate + H2O (R03033, EC 4.2.1.6). Catalysed by galactonate dehydratase: DC74_7970.
- D-Tagatose 6-phosphate <=> D-Tagatose 1,6-bisphosphate. D-Tagatose 6-phosphate + ATP <=> D-Tagatose 1,6-bisphosphate + ADP (R03236, EC 2.7.1.11). Catalysed by ATP-dependent phosphofructokinase / diphosphate-dependent phosphofructokinase: DC74_5558, DC74_7288, DC74_2604.
- alpha-D-Glucose <=> alpha-D-Glucose 6-phosphate. ATP + alpha-D-Glucose <=> ADP + alpha-D-Glucose 6-phosphate (R01786, EC 2.7.1.2). Catalysed by glucokinase: DC74_2611, DC74_1823, DC74_4775, DC74_6433.
- Galactan => D-Galactose. Galactan + H2O <=> D-Galactose + Galactan (R01105, EC 3.2.1.23). Catalysed by beta-galactosidase: DC74_3577.
- alpha-D-Galactosyl-(1->3)-1D-myo-inositol <=> D-Galactose + myo-Inositol. alpha-D-Galactosyl-(1->3)-1D-myo-inositol + H2O <=> myo-Inositol + D-Galactose (R01194, EC 3.2.1.22). Catalysed by alpha-galactosidase: DC74_1736.
- Raffinose => Sucrose. Raffinose + H2O <=> D-Galactose + Sucrose (R01103, EC 3.2.1.22). Catalysed by alpha-galactosidase: DC74_1736.
- Sucrose => D-Glucose + D-Fructose. Sucrose + H2O <=> D-Fructose + D-Glucose (R00801, EC 3.2.1.20). Catalysed by alpha-glucosidase: DC74_2712, DC74_2716, DC74_7018, DC74_1681, DC74_6499.
- Melibiose => D-Galactose + D-Glucose. Melibiose + H2O <=> D-Galactose + D-Glucose (R01101, EC 3.2.1.22). Catalysed by alpha-galactosidase: DC74_1736.
- Stachyose => D-Galactose + Raffinose. Stachyose + H2O <=> Raffinose + D-Galactose (R03634, EC 3.2.1.22). Catalysed by alpha-galactosidase: DC74_1736.
- D-Gal alpha 1->6D-Gal alpha 1->6D-Glucose => Melibiose + D-Galactose. D-Gal alpha 1->6D-Gal alpha 1->6D-Glucose + H2O <=> D-Galactose + Melibiose (R05549, EC 3.2.1.22). Catalysed by alpha-galactosidase: DC74_1736.
- D-Glucose 1-phosphate <=> UDP-glucose. UTP + D-Glucose 1-phosphate <=> Diphosphate + UDP-glucose (R00289, EC 2.7.7.9). Catalysed by UTP--glucose-1-phosphate uridylyltransferase: DC74_3638.
- 3-beta-D-Galactosyl-sn-glycerol <=> Glycerol + D-Galactose. 3-beta-D-Galactosyl-sn-glycerol + H2O <=> D-Galactose + Glycerol (R01104, EC 3.2.1.22). Catalysed by alpha-galactosidase: DC74_1736.
- Epimelibiose <=> D-Mannose + D-Galactose. Epimelibiose + H2O <=> D-Mannose + D-Galactose (R01329, EC 3.2.1.22). Catalysed by alpha-galactosidase: DC74_1736.
- Melibiitol <=> D-Sorbitol + D-Galactose. Melibiitol + H2O <=> D-Sorbitol + D-Galactose (R02926, EC 3.2.1.22). Catalysed by alpha-galactosidase: DC74_1736.

[Modules complete in this genome]
- Galactose degradation, Leloir pathway, galactose => alpha-D-glucose-1P (M00632)
- UDP-Gal biosynthesis, Gal => UDP-Gal (M00554)
